A KEGG organism pathway
Organism: Kosakonia pseudosacchari (Prokaryotes > Bacteria > Enterobacteria > Kosakonia) (part 3 of 10)
Projected from a reference pathway through KEGG orthologs, so not all of it need apply to this organism.

Reaction sequence 15
* Alternative to steps 3-4: Adenosyl cobyrinate hexaamide <=> Adenosyl cobinamide phosphate. Adenosyl cobyrinate hexaamide + D-1-Aminopropan-2-ol O-phosphate + ATP <=> Adenosyl cobinamide phosphate + ADP + Orthophosphate (R06529, EC 6.3.1.10). Catalysed by adenosylcobinamide-phosphate synthase: IP581_14415.
(5) Adenosyl cobinamide phosphate <=> Adenosine-GDP-cobinamide. Adenosyl cobinamide phosphate + GTP <=> Adenosine-GDP-cobinamide + Diphosphate (R05222, EC 2.7.7.62). Catalysed by adenosylcobinamide kinase / adenosylcobinamide-phosphate guanylyltransferase: cobU.
(6) New starting compound: Dimethylbenzimidazole <=> N1-(5-Phospho-alpha-D-ribosyl)-5,6-dimethylbenzimidazole. Nicotinate D-ribonucleotide + Dimethylbenzimidazole <=> Nicotinate + N1-(5-Phospho-alpha-D-ribosyl)-5,6-dimethylbenzimidazole + H+ (R04148, EC 2.4.2.21). Catalysed by nicotinate-nucleotide--dimethylbenzimidazole phosphoribosyltransferase: cobT (IP581_14345).
(7) N1-(5-Phospho-alpha-D-ribosyl)-5,6-dimethylbenzimidazole <=> alpha-Ribazole. N1-(5-Phospho-alpha-D-ribosyl)-5,6-dimethylbenzimidazole + H2O <=> alpha-Ribazole + Orthophosphate (R04594, EC 3.1.3.73). Catalysed by alpha-ribazole phosphatase: IP581_06420.
(8) Adenosine-GDP-cobinamide + alpha-Ribazole <=> Cobamide coenzyme. Cobamide coenzyme + GMP <=> Adenosine-GDP-cobinamide + alpha-Ribazole (R05223, EC 2.7.8.26). Catalysed by adenosylcobinamide-GDP ribazoletransferase: cobS (IP581_14350).

Reaction sequence 16
(1) Malonyl-[acyl-carrier protein] <=> Malonyl-[acp] methyl ester. S-Adenosyl-L-methionine + Malonyl-[acyl-carrier protein] <=> S-Adenosyl-L-homocysteine + Malonyl-[acp] methyl ester (R09543, EC 2.1.1.197). Catalysed by malonyl-CoA O-methyltransferase: bioC (IP581_06955).
(2) Malonyl-[acp] methyl ester <=> 3-Ketoglutaryl-[acp] methyl ester. Malonyl-[acp] methyl ester + Malonyl-[acyl-carrier protein] <=> 3-Ketoglutaryl-[acp] methyl ester + CO2 + Acyl-carrier protein (R10115, EC 2.3.1.179, 2.3.1.41). Catalysed by 3-oxoacyl-[acyl-carrier-protein] synthase I: fabB; 3-oxoacyl-[acyl-carrier-protein] synthase II: fabF, IP581_15350.
(3) 3-Ketoglutaryl-[acp] methyl ester <=> 3-Hydroxyglutaryl-[acp] methyl ester. 3-Ketoglutaryl-[acp] methyl ester + NADPH + H+ <=> 3-Hydroxyglutaryl-[acp] methyl ester + NADP+ (R10116, EC 1.1.1.100). Catalysed by 3-oxoacyl-[acyl-carrier protein] reductase: IP581_06060, IP581_08060, IP581_08480, IP581_08580, fabG, IP581_15335.
(4) 3-Hydroxyglutaryl-[acp] methyl ester <=> Enoylglutaryl-[acp] methyl ester. 3-Hydroxyglutaryl-[acp] methyl ester <=> Enoylglutaryl-[acp] methyl ester + H2O (R10117, EC 4.2.1.59). Catalysed by 3-hydroxyacyl-[acyl-carrier-protein] dehydratase: fabZ.
(5) Enoylglutaryl-[acp] methyl ester <=> Glutaryl-[acp] methyl ester. Enoylglutaryl-[acp] methyl ester + NADPH + H+ <=> Glutaryl-[acp] methyl ester + NADP+ (R10118, EC 1.3.1.10). Catalysed by enoyl-[acyl-carrier protein] reductase I: fabI.
(6) Glutaryl-[acp] methyl ester <=> 3-Ketopimeloyl-[acp] methyl ester. Glutaryl-[acp] methyl ester + Malonyl-[acyl-carrier protein] <=> 3-Ketopimeloyl-[acp] methyl ester + CO2 + Acyl-carrier protein (R10119, EC 2.3.1.179, 2.3.1.41). Catalysed by 3-oxoacyl-[acyl-carrier-protein] synthase I: fabB; 3-oxoacyl-[acyl-carrier-protein] synthase II: fabF, IP581_15350.
(7) 3-Ketopimeloyl-[acp] methyl ester <=> 3-Hydroxypimeloyl-[acp] methyl ester. 3-Ketopimeloyl-[acp] methyl ester + NADPH + H+ <=> 3-Hydroxypimeloyl-[acp] methyl ester + NADP+ (R10120, EC 1.1.1.100). Catalysed by 3-oxoacyl-[acyl-carrier protein] reductase: IP581_06060, IP581_08060, IP581_08480, IP581_08580, fabG, IP581_15335.
(8) 3-Hydroxypimeloyl-[acp] methyl ester <=> Enoylpimeloyl-[acp] methyl ester. 3-Hydroxypimeloyl-[acp] methyl ester <=> Enoylpimeloyl-[acp] methyl ester + H2O (R10121, EC 4.2.1.59). Catalysed by 3-hydroxyacyl-[acyl-carrier-protein] dehydratase: fabZ.
(9) Enoylpimeloyl-[acp] methyl ester <=> Pimeloyl-[acyl-carrier protein] methyl ester. Enoylpimeloyl-[acp] methyl ester + NADPH + H+ <=> Pimeloyl-[acyl-carrier protein] methyl ester + NADP+ (R10122, EC 1.3.1.10). Catalysed by enoyl-[acyl-carrier protein] reductase I: fabI.
(10) Pimeloyl-[acyl-carrier protein] methyl ester <=> Pimeloyl-[acyl-carrier protein]. Pimeloyl-[acyl-carrier protein] methyl ester + H2O <=> Pimeloyl-[acyl-carrier protein] + Methanol (R09725, EC 3.1.1.85). Catalysed by pimeloyl-[acyl-carrier protein] methyl ester esterase: bioH (IP581_21565).

Reaction sequence 17
(1) GTP <=> 2,5-Diamino-6-(5-phospho-D-ribosylamino)pyrimidin-4(3H)-one. GTP + 4 H2O <=> Formate + 2,5-Diamino-6-(5-phospho-D-ribosylamino)pyrimidin-4(3H)-one + 2 Orthophosphate (R00425, EC 3.5.4.25). Catalysed by GTP cyclohydrolase II: ribA (IP581_12150).
(2) 2,5-Diamino-6-(5-phospho-D-ribosylamino)pyrimidin-4(3H)-one <=> 5-Amino-6-(5'-phosphoribosylamino)uracil. 2,5-Diamino-6-(5-phospho-D-ribosylamino)pyrimidin-4(3H)-one + H2O <=> 5-Amino-6-(5'-phosphoribosylamino)uracil + Ammonia (R03459, EC 3.5.4.26). Catalysed by diaminohydroxyphosphoribosylaminopyrimidine deaminase / 5-amino-6-(5-phosphoribosylamino)uracil reductase: ribD (IP581_05030).
(3) 5-Amino-6-(5'-phosphoribosylamino)uracil <=> 5-Amino-6-(5'-phospho-D-ribitylamino)uracil. 5-Amino-6-(5'-phospho-D-ribitylamino)uracil + NADP+ <=> 5-Amino-6-(5'-phosphoribosylamino)uracil + NADPH + H+ (R03458, EC 1.1.1.193). Catalysed by diaminohydroxyphosphoribosylaminopyrimidine deaminase / 5-amino-6-(5-phosphoribosylamino)uracil reductase: ribD.
(4) 5-Amino-6-(5'-phospho-D-ribitylamino)uracil <=> 5-Amino-6-(1-D-ribitylamino)uracil. 5-Amino-6-(5'-phospho-D-ribitylamino)uracil + H2O <=> 5-Amino-6-(1-D-ribitylamino)uracil + Orthophosphate (R07280, EC 3.1.3.104). Catalysed by FMN hydrolase / 5-amino-6-(5-phospho-D-ribitylamino)uracil phosphatase: yigB (IP581_00860).
(5) New starting compound: D-Ribulose 5-phosphate <=> L-3,4-Dihydroxybutan-2-one 4-phosphate. D-Ribulose 5-phosphate <=> L-3,4-Dihydroxybutan-2-one 4-phosphate + Formate (R07281, EC 4.1.99.12). Catalysed by 3,4-dihydroxy 2-butanone 4-phosphate synthase: ribB (IP581_19775).
(6) 5-Amino-6-(1-D-ribitylamino)uracil + L-3,4-Dihydroxybutan-2-one 4-phosphate <=> 6,7-Dimethyl-8-(D-ribityl)lumazine. 5-Amino-6-(1-D-ribitylamino)uracil + L-3,4-Dihydroxybutan-2-one 4-phosphate <=> 6,7-Dimethyl-8-(D-ribityl)lumazine + 2 H2O + Orthophosphate (R04457, EC 2.5.1.78). Catalysed by 6,7-dimethyl-8-ribityllumazine synthase: ribE (IP581_05035).
(7) 6,7-Dimethyl-8-(D-ribityl)lumazine <=> Riboflavin. 2 6,7-Dimethyl-8-(D-ribityl)lumazine <=> Riboflavin + 5-Amino-6-(1-D-ribitylamino)uracil (R00066, EC 2.5.1.9). Catalysed by riboflavin synthase: IP581_10120.
(8) Riboflavin <=> FMN. ATP + Riboflavin <=> ADP + FMN (R00549, EC 2.7.1.26). Catalysed by riboflavin kinase / FMN adenylyltransferase: ribF (IP581_03470).
(9) FMN <=> FAD. ATP + FMN <=> Diphosphate + FAD (R00161, EC 2.7.7.2). Catalysed by riboflavin kinase / FMN adenylyltransferase: ribF.

Reaction sequence 18
(1) Chorismate <=> Isochorismate (R01717, EC 5.4.4.2). Catalysed by isochorismate synthase: entC (IP581_06025); menaquinone-specific isochorismate synthase: menF (IP581_15525).
(2) Isochorismate <=> 2-Succinyl-5-enolpyruvyl-6-hydroxy-3-cyclohexene-1-carboxylate. Isochorismate + 2-Oxoglutarate <=> 2-Succinyl-5-enolpyruvyl-6-hydroxy-3-cyclohexene-1-carboxylate + CO2 (R08165, EC 2.2.1.9). Catalysed by 2-succinyl-5-enolpyruvyl-6-hydroxy-3-cyclohexene-1-carboxylate synthase: menD (IP581_15520).
(3) 2-Succinyl-5-enolpyruvyl-6-hydroxy-3-cyclohexene-1-carboxylate <=> (1R,6R)-6-Hydroxy-2-succinylcyclohexa-2,4-diene-1-carboxylate. 2-Succinyl-5-enolpyruvyl-6-hydroxy-3-cyclohexene-1-carboxylate <=> (1R,6R)-6-Hydroxy-2-succinylcyclohexa-2,4-diene-1-carboxylate + Pyruvate (R08166, EC 4.2.99.20). Catalysed by 2-succinyl-6-hydroxy-2,4-cyclohexadiene-1-carboxylate synthase: menH (IP581_15515).
(4) (1R,6R)-6-Hydroxy-2-succinylcyclohexa-2,4-diene-1-carboxylate <=> 2-Succinylbenzoate. 2-Succinylbenzoate + H2O <=> (1R,6R)-6-Hydroxy-2-succinylcyclohexa-2,4-diene-1-carboxylate (R04031, EC 4.2.1.113). Catalysed by o-succinylbenzoate synthase: menC (IP581_15505).
(5) 2-Succinylbenzoate <=> 2-Succinylbenzoyl-CoA. ATP + 2-Succinylbenzoate + CoA <=> AMP + Diphosphate + 2-Succinylbenzoyl-CoA (R04030, EC 6.2.1.26). Catalysed by o-succinylbenzoate---CoA ligase: menE (IP581_15500).
(6) 2-Succinylbenzoyl-CoA <=> 1,4-Dihydroxy-2-naphthoyl-CoA. 2-Succinylbenzoyl-CoA <=> 1,4-Dihydroxy-2-naphthoyl-CoA + H2O (R07263, EC 4.1.3.36). Catalysed by naphthoate synthase: menB (IP581_15510).
(7) 1,4-Dihydroxy-2-naphthoyl-CoA <=> 1,4-Dihydroxy-2-naphthoate. 1,4-Dihydroxy-2-naphthoyl-CoA + H2O <=> 1,4-Dihydroxy-2-naphthoate + CoA (R07262, EC 3.1.2.28). Catalysed by 1,4-dihydroxy-2-naphthoyl-CoA hydrolase: menI (IP581_10020).
(8) 1,4-Dihydroxy-2-naphthoate + all-trans-Polyprenyl diphosphate <=> Demethylmenaquinol. all-trans-Polyprenyl diphosphate + 1,4-Dihydroxy-2-naphthoate <=> Demethylmenaquinol + Diphosphate + CO2 (R10757, EC 2.5.1.74). Catalysed by 1,4-dihydroxy-2-naphthoate polyprenyltransferase: menA (IP581_00470).
(9) Demethylmenaquinol <=> Menaquinol. Demethylmenaquinol + S-Adenosyl-L-methionine <=> Menaquinol + S-Adenosyl-L-homocysteine (R09736, EC 2.1.1.163). Catalysed by demethylmenaquinone methyltransferase / 2-methoxy-6-polyprenyl-1,4-benzoquinol methylase: ubiE (IP581_00955).

Reaction sequence 19
(1) Chorismate <=> 4-Hydroxybenzoate. 4-Hydroxybenzoate + Pyruvate <=> Chorismate (R01302, EC 4.1.3.40). Catalysed by chorismate lyase: ubiC (IP581_01435).
(2) 4-Hydroxybenzoate + all-trans-Polyprenyl diphosphate <=> 4-Hydroxy-3-polyprenylbenzoate. all-trans-Polyprenyl diphosphate + 4-Hydroxybenzoate <=> 4-Hydroxy-3-polyprenylbenzoate + Diphosphate (R05000, EC 2.5.1.39). Catalysed by 4-hydroxybenzoate polyprenyltransferase: ubiA (IP581_01440).
(3) 4-Hydroxy-3-polyprenylbenzoate <=> 2-Polyprenylphenol. 2-Polyprenylphenol + CO2 <=> 4-Hydroxy-3-polyprenylbenzoate (R04985, EC 4.1.1.98). Catalysed by 4-hydroxy-3-polyprenylbenzoate decarboxylase: ubiD (IP581_00995); flavin prenyltransferase: IP581_15750.
(4) 2-Polyprenylphenol <=> 2-Polyprenyl-6-hydroxyphenol. 2-Polyprenylphenol + NADPH + H+ + Oxygen <=> 2-Polyprenyl-6-hydroxyphenol + NADP+ + H2O (R08768, EC 1.14.13.240). Catalysed by 2-polyprenylphenol 6-hydroxylase: ubiI (IP581_19075).
(5) 2-Polyprenyl-6-hydroxyphenol <=> 2-Polyprenyl-6-methoxyphenol. 2-Polyprenyl-6-hydroxyphenol + S-Adenosyl-L-methionine <=> 2-Polyprenyl-6-methoxyphenol + S-Adenosyl-L-homocysteine (R08769, EC 2.1.1.222). Catalysed by 2-polyprenyl-6-hydroxyphenyl methylase / 3-demethylubiquinone-9 3-methyltransferase: ubiG (IP581_15440).
(6) 2-Polyprenyl-6-methoxyphenol <=> 2-Methoxy-6-all-trans-polyprenyl-1,4-benzoquinol. 2-Polyprenyl-6-methoxyphenol + Oxygen <=> 2-Methoxy-6-all-trans-polyprenyl-1,4-benzoquinol + H2O (R12658, EC 1.14.13.-). Catalysed by 2-octaprenyl-6-methoxyphenol hydroxylase: ubiH (IP581_19080).
(7) 2-Methoxy-6-all-trans-polyprenyl-1,4-benzoquinol <=> 5-Methoxy-2-methyl-3-(all-trans-polyprenyl)benzene-1,4-diol. S-Adenosyl-L-methionine + 2-Methoxy-6-all-trans-polyprenyl-1,4-benzoquinol <=> S-Adenosyl-L-homocysteine + 5-Methoxy-2-methyl-3-(all-trans-polyprenyl)benzene-1,4-diol (R09737, EC 2.1.1.201). Catalysed by demethylmenaquinone methyltransferase / 2-methoxy-6-polyprenyl-1,4-benzoquinol methylase: ubiE.
(8) 5-Methoxy-2-methyl-3-(all-trans-polyprenyl)benzene-1,4-diol <=> 3-Demethylubiquinol. 5-Methoxy-2-methyl-3-(all-trans-polyprenyl)benzene-1,4-diol + Reduced acceptor + Oxygen <=> 3-Demethylubiquinol + Acceptor + H2O (R12067, EC 1.14.99.60). Catalysed by 3-demethoxyubiquinol 3-hydroxylase: ubiF (IP581_06500).
(9) 3-Demethylubiquinol <=> Ubiquinol. S-Adenosyl-L-methionine + 3-Demethylubiquinol <=> S-Adenosyl-L-homocysteine + Ubiquinol (R12657, EC 2.1.1.64). Catalysed by 2-polyprenyl-6-hydroxyphenyl methylase / 3-demethylubiquinone-9 3-methyltransferase: ubiG.

Reaction sequence 20
(1) D-Glyceraldehyde 3-phosphate + Pyruvate <=> 1-Deoxy-D-xylulose 5-phosphate. Pyruvate + D-Glyceraldehyde 3-phosphate <=> 1-Deoxy-D-xylulose 5-phosphate + CO2 (R05636, EC 2.2.1.7). Catalysed by 1-deoxy-D-xylulose-5-phosphate synthase: dxs (IP581_05060).
(2) 1-Deoxy-D-xylulose 5-phosphate <=> 2-C-Methyl-D-erythritol 4-phosphate. 2-C-Methyl-D-erythritol 4-phosphate + NADP+ <=> 1-Deoxy-D-xylulose 5-phosphate + NADPH + H+ (R05688, EC 1.1.1.267). Catalysed by 1-deoxy-D-xylulose-5-phosphate reductoisomerase: ispC (IP581_04105).
(3) 2-C-Methyl-D-erythritol 4-phosphate <=> 4-(Cytidine 5'-diphospho)-2-C-methyl-D-erythritol. 2-C-Methyl-D-erythritol 4-phosphate + CTP <=> 4-(Cytidine 5'-diphospho)-2-C-methyl-D-erythritol + Diphosphate (R05633, EC 2.7.7.60). Catalysed by 2-C-methyl-D-erythritol 4-phosphate cytidylyltransferase: ispD (IP581_18470).
(4) 4-(Cytidine 5'-diphospho)-2-C-methyl-D-erythritol <=> 2-Phospho-4-(cytidine 5'-diphospho)-2-C-methyl-D-erythritol. 4-(Cytidine 5'-diphospho)-2-C-methyl-D-erythritol + ATP <=> 2-Phospho-4-(cytidine 5'-diphospho)-2-C-methyl-D-erythritol + ADP (R05634, EC 2.7.1.148). Catalysed by 4-diphosphocytidyl-2-C-methyl-D-erythritol kinase: ispE (IP581_12520).
(5) 2-Phospho-4-(cytidine 5'-diphospho)-2-C-methyl-D-erythritol <=> 2-C-Methyl-D-erythritol 2,4-cyclodiphosphate. 2-Phospho-4-(cytidine 5'-diphospho)-2-C-methyl-D-erythritol <=> 2-C-Methyl-D-erythritol 2,4-cyclodiphosphate + CMP (R05637, EC 4.6.1.12). Catalysed by 2-C-methyl-D-erythritol 2,4-cyclodiphosphate synthase: ispF (IP581_18465).
(6) 2-C-Methyl-D-erythritol 2,4-cyclodiphosphate <=> 1-Hydroxy-2-methyl-2-butenyl 4-diphosphate. 2-C-Methyl-D-erythritol 2,4-cyclodiphosphate + 2 Reduced ferredoxin <=> 1-Hydroxy-2-methyl-2-butenyl 4-diphosphate + H2O + 2 Oxidized ferredoxin (R08689, EC 1.17.7.1). Catalysed by (E)-4-hydroxy-3-methylbut-2-enyl-diphosphate synthase: ispG (IP581_16725). Alternatively: 1-Hydroxy-2-methyl-2-butenyl 4-diphosphate + H2O + Oxidized flavodoxin <=> 2-C-Methyl-D-erythritol 2,4-cyclodiphosphate + Reduced flavodoxin (R10859, EC 1.17.7.3). Catalysed by (E)-4-hydroxy-3-methylbut-2-enyl-diphosphate synthase: ispG.
(7) 1-Hydroxy-2-methyl-2-butenyl 4-diphosphate <=> Isopentenyl diphosphate. 1-Hydroxy-2-methyl-2-butenyl 4-diphosphate + 2 Reduced ferredoxin + 2 H+ <=> Isopentenyl diphosphate + 2 Oxidized ferredoxin + H2O (R05884, EC 1.17.7.4). Catalysed by 4-hydroxy-3-methylbut-2-en-1-yl diphosphate reductase: ispH (IP581_03490).
(8) Isopentenyl diphosphate <=> Dimethylallyl diphosphate (R01123, EC 5.3.3.2). Catalysed by isopentenyl-diphosphate Delta-isomerase: idi (IP581_18990).

Reaction sequence 21 (genes listed for only part of it)
(1) Sulfur-carrier protein <=> Adenylyl-[sulfur-carrier protein]. Sulfur-carrier protein + ATP <=> Adenylyl-[sulfur-carrier protein] + Diphosphate (R07459, EC 2.7.7.73). Catalysed by sulfur carrier protein ThiS adenylyltransferase: IP581_01175.
(2) Adenylyl-[sulfur-carrier protein] <=> Thiocarboxy-[sulfur-carrier protein]. [Enzyme]-S-sulfanylcysteine + Adenylyl-[sulfur-carrier protein] + Reduced acceptor <=> AMP + Thiocarboxy-[sulfur-carrier protein] + [Enzyme]-cysteine + Acceptor (R07461, EC 2.8.1.4). Catalysed by tRNA uracil 4-sulfurtransferase: thiI (IP581_05075).
(3) New starting compound: L-Tyrosine <=> Iminoglycine. L-Tyrosine + S-Adenosyl-L-methionine + Reduced acceptor <=> Iminoglycine + 4-Cresol + 5'-Deoxyadenosine + L-Methionine + Acceptor (R10246, EC 4.1.99.19). Catalysed by 2-iminoacetate synthase: thiH (IP581_01160).
(4) 1-Deoxy-D-xylulose 5-phosphate + Iminoglycine + Thiocarboxy-[sulfur-carrier protein] <=> 2-[(2R,5Z)-2-Carboxy-4-methylthiazol-5(2H)-ylidene]ethyl phosphate. 1-Deoxy-D-xylulose 5-phosphate + Iminoglycine + Thiocarboxy-[sulfur-carrier protein] <=> 2-[(2R,5Z)-2-Carboxy-4-methylthiazol-5(2H)-ylidene]ethyl phosphate + Sulfur-carrier protein + 2 H2O (R10247, EC 2.8.1.10). Catalysed by thiazole synthase: thiG (IP581_01165).
(5) 2-[(2R,5Z)-2-Carboxy-4-methylthiazol-5(2H)-ylidene]ethyl phosphate <=> 2-(2-Carboxy-4-methylthiazol-5-yl)ethyl phosphate. Reaction R09977. No gene is listed for this step.
(6) New starting compound: Aminoimidazole ribotide <=> 4-Amino-2-methyl-5-(phosphooxymethyl)pyrimidine. Aminoimidazole ribotide + S-Adenosyl-L-methionine <=> 4-Amino-2-methyl-5-(phosphooxymethyl)pyrimidine + 5'-Deoxyadenosine + L-Methionine + Formate + CO (R03472, EC 4.1.99.17). Catalysed by phosphomethylpyrimidine synthase: thiC (IP581_01185).
(7) 4-Amino-2-methyl-5-(phosphooxymethyl)pyrimidine <=> 4-Amino-5-hydroxymethyl-2-methylpyrimidine diphosphate. ATP + 4-Amino-2-methyl-5-(phosphooxymethyl)pyrimidine <=> ADP + 4-Amino-5-hydroxymethyl-2-methylpyrimidine diphosphate (R04509, EC 2.7.4.7). Catalysed by hydroxymethylpyrimidine/phosphomethylpyrimidine kinase: thiD (IP581_14855).
(8) 4-Amino-5-hydroxymethyl-2-methylpyrimidine diphosphate + 2-(2-Carboxy-4-methylthiazol-5-yl)ethyl phosphate <=> Thiamin monophosphate. 4-Amino-5-hydroxymethyl-2-methylpyrimidine diphosphate + 2-(2-Carboxy-4-methylthiazol-5-yl)ethyl phosphate <=> Thiamin monophosphate + Diphosphate + CO2 (R10712, EC 2.5.1.3). Catalysed by thiamine-phosphate pyrophosphorylase: thiE (IP581_01180).
(9) Thiamin monophosphate <=> Thiamin diphosphate. ATP + Thiamin monophosphate <=> ADP + Thiamin diphosphate (R00617, EC 2.7.4.16). Catalysed by thiamine-monophosphate kinase: thiL (IP581_05045).

Reaction sequence 22
(1) ADP <=> dADP. dADP + Thioredoxin disulfide + H2O <=> Thioredoxin + ADP (R02017, EC 1.17.4.1). Catalysed by ribonucleoside-diphosphate reductase alpha chain: nrdA (IP581_15445), nrdE (IP581_17840); ribonucleoside-diphosphate reductase beta chain: nrdB (IP581_15450), nrdF (IP581_17845).
(2) dADP <=> dATP. ATP + dADP <=> ADP + dATP (R01137, EC 2.7.4.6). Catalysed by nucleoside-diphosphate kinase: ndk (IP581_16740).
(3) New starting compound: GDP <=> dGDP. dGDP + Thioredoxin disulfide + H2O <=> GDP + Thioredoxin (R02019, EC 1.17.4.1). Catalysed by ribonucleoside-diphosphate reductase alpha chain: nrdA, nrdE; ribonucleoside-diphosphate reductase beta chain: nrdB, nrdF.
(4) dGDP <=> dGTP. ATP + dGDP <=> ADP + dGTP (R01857, EC 2.7.4.6). Catalysed by nucleoside-diphosphate kinase: ndk.
(5) New starting compound: CDP <=> dCDP. dCDP + Thioredoxin disulfide + H2O <=> Thioredoxin + CDP (R02024, EC 1.17.4.1). Catalysed by ribonucleoside-diphosphate reductase alpha chain: nrdA, nrdE; ribonucleoside-diphosphate reductase beta chain: nrdB, nrdF.
(6) dCDP <=> dCTP. ATP + dCDP <=> ADP + dCTP (R02326, EC 2.7.4.6). Catalysed by nucleoside-diphosphate kinase: ndk.
(7) New starting compound: UDP <=> dUDP. dUDP + Thioredoxin disulfide + H2O <=> Thioredoxin + UDP (R02018, EC 1.17.4.1). Catalysed by ribonucleoside-diphosphate reductase alpha chain: nrdA, nrdE; ribonucleoside-diphosphate reductase beta chain: nrdB, nrdF.
(8) dUDP <=> dUTP. ATP + dUDP <=> ADP + dUTP (R02331, EC 2.7.4.6). Catalysed by nucleoside-diphosphate kinase: ndk.

Reaction sequence 23
(1) Oxaloacetate <=> Phosphoenolpyruvate. ATP + Oxaloacetate <=> ADP + Phosphoenolpyruvate + CO2 (R00341, EC 4.1.1.49). Catalysed by phosphoenolpyruvate carboxykinase (ATP): pckA (IP581_21525).
(2) Phosphoenolpyruvate <=> 2-Phospho-D-glycerate. Reaction R00658 (eno), as in step 9 of reaction sequence 12.
(3) 2-Phospho-D-glycerate <=> 3-Phospho-D-glycerate. Reaction R01518 (gpmA, gpmM, gpmB), as in step 8 of reaction sequence 12.
(4) 3-Phospho-D-glycerate <=> 3-Phospho-D-glyceroyl phosphate. Reaction R01512 (pgk), as in step 7 of reaction sequence 12.
(5) 3-Phospho-D-glyceroyl phosphate <=> D-Glyceraldehyde 3-phosphate. Reaction R01061 (gapA, gap), as in step 6 of reaction sequence 12.
(6) D-Glyceraldehyde 3-phosphate <=> Glycerone phosphate. Reaction R01015 (tpiA), as in step 5 of reaction sequence 12.
(7) Glycerone phosphate + D-Glyceraldehyde 3-phosphate <=> D-Fructose 1,6-bisphosphate. Reaction R01068 (IP581_01775, fbaA, fbaB), as in step 4 of reaction sequence 12.
(8) D-Fructose 1,6-bisphosphate <=> D-Fructose 6-phosphate. D-Fructose 1,6-bisphosphate + H2O <=> D-Fructose 6-phosphate + Orthophosphate (R00762, EC 3.1.3.11). Catalysed by fructose-1,6-bisphosphatase II: glpX (IP581_00445); fructose-1,6-bisphosphatase I: fbp (IP581_02400).

Reaction sequence 24
(1) L-Glutamyl-tRNA(Glu) <=> (S)-4-Amino-5-oxopentanoate. Reaction R04109 (hemA), as in step 2 of reaction sequence 7.
(2) (S)-4-Amino-5-oxopentanoate <=> 5-Aminolevulinate. Reaction R02272 (hemL), as in step 3 of reaction sequence 7.
(3) 5-Aminolevulinate <=> Porphobilinogen. Reaction R00036 (hemB), as in step 4 of reaction sequence 7.
(4) Porphobilinogen <=> Hydroxymethylbilane. Reaction R00084 (hemC), as in step 5 of reaction sequence 7.
(5) Hydroxymethylbilane <=> Uroporphyrinogen III. Reaction R03165 (hemD), as in step 6 of reaction sequence 7.
(6) Uroporphyrinogen III <=> Precorrin 2. 2 S-Adenosyl-L-methionine + Uroporphyrinogen III <=> 2 S-Adenosyl-L-homocysteine + Precorrin 2 (R03194, EC 2.1.1.107). Catalysed by uroporphyrin-III C-methyltransferase / precorrin-2 dehydrogenase / sirohydrochlorin ferrochelatase: cobA (IP581_18500), cobA (IP581_21430); uroporphyrin-III C-methyltransferase: hemX (IP581_00815).
(7) Precorrin 2 <=> Sirohydrochlorin. Precorrin 2 + NAD+ <=> Sirohydrochlorin + NADH + H+ (R03947, EC 1.3.1.76). Catalysed by uroporphyrin-III C-methyltransferase / precorrin-2 dehydrogenase / sirohydrochlorin ferrochelatase: cobA.
(8) Sirohydrochlorin <=> Siroheme. Siroheme + 2 H+ <=> Fe2+ + Sirohydrochlorin (R02864, EC 4.99.1.4). Catalysed by uroporphyrin-III C-methyltransferase / precorrin-2 dehydrogenase / sirohydrochlorin ferrochelatase: cobA.

Reaction sequence 25
(1) GTP <=> Formamidopyrimidine nucleoside triphosphate. Reaction R00428 (folE), as in step 1 of reaction sequence 3.
(2) Formamidopyrimidine nucleoside triphosphate <=> 2,5-Diaminopyrimidine nucleoside triphosphate. Reaction R05046 (folE), as in step 2 of reaction sequence 3.
(3) 2,5-Diaminopyrimidine nucleoside triphosphate <=> 2,5-Diamino-6-(5'-triphosphoryl-3',4'-trihydroxy-2'-oxopentyl)-amino-4-oxopyrimidine. Reaction R05048 (folE), as in step 3 of reaction sequence 3.
(4) 2,5-Diamino-6-(5'-triphosphoryl-3',4'-trihydroxy-2'-oxopentyl)-amino-4-oxopyrimidine <=> 7,8-Dihydroneopterin 3'-triphosphate. Reaction R04639 (folE), as in step 4 of reaction sequence 3.
(5) 7,8-Dihydroneopterin 3'-triphosphate <=> 6-Carboxy-5,6,7,8-tetrahydropterin. 7,8-Dihydroneopterin 3'-triphosphate + H2O <=> 6-Carboxy-5,6,7,8-tetrahydropterin + Acetaldehyde + Triphosphate (R09959, EC 4.1.2.50). Catalysed by 6-pyruvoyltetrahydropterin/6-carboxytetrahydropterin synthase: queD (IP581_04475).
(6) 6-Carboxy-5,6,7,8-tetrahydropterin <=> 7-Carboxy-7-carbaguanine. 6-Carboxy-5,6,7,8-tetrahydropterin <=> 7-Carboxy-7-carbaguanine + Ammonia (R10002, EC 4.3.99.3). Catalysed by 7-carboxy-7-deazaguanine synthase: queE (IP581_04465).
(7) 7-Carboxy-7-carbaguanine <=> 7-Cyano-7-carbaguanine. 2 ATP + Ammonia + 7-Carboxy-7-carbaguanine <=> 2 AMP + 2 Diphosphate + 7-Cyano-7-carbaguanine (R09978, EC 6.3.4.20). Catalysed by 7-cyano-7-deazaguanine synthase: queC (IP581_05180).
(8) 7-Cyano-7-carbaguanine <=> 7-Aminomethyl-7-carbaguanine. 7-Aminomethyl-7-carbaguanine + 2 NADP+ <=> 7-Cyano-7-carbaguanine + 2 NADPH + 2 H+ (R07605, EC 1.7.1.13). Catalysed by 7-cyano-7-deazaguanine reductase: queF (IP581_04375).

Reaction sequence 26
(1) Phosphoenolpyruvate + D-Erythrose 4-phosphate <=> 2-Dehydro-3-deoxy-D-arabino-heptonate 7-phosphate. Phosphoenolpyruvate + D-Erythrose 4-phosphate + H2O <=> 2-Dehydro-3-deoxy-D-arabino-heptonate 7-phosphate + Orthophosphate (R01826, EC 2.5.1.54). Catalysed by 3-deoxy-7-phosphoheptulonate synthase: aroG (IP581_06850), aroH (IP581_09980), aroF (IP581_17120).
(2) 2-Dehydro-3-deoxy-D-arabino-heptonate 7-phosphate <=> 3-Dehydroquinate. 2-Dehydro-3-deoxy-D-arabino-heptonate 7-phosphate <=> 3-Dehydroquinate + Orthophosphate (R03083, EC 4.2.3.4). Catalysed by 3-dehydroquinate synthase: aroB (IP581_21460).
(3) 3-Dehydroquinate <=> 3-Dehydroshikimate. 3-Dehydroquinate <=> 3-Dehydroshikimate + H2O (R03084, EC 4.2.1.10). Catalysed by 3-dehydroquinate dehydratase II: aroQ (IP581_20865).
(4) 3-Dehydroshikimate <=> Shikimate. Shikimate + NADP+ <=> 3-Dehydroshikimate + NADPH + H+ (R02413, EC 1.1.1.25). Catalysed by shikimate dehydrogenase: aroE (IP581_20990).
(5) Shikimate <=> Shikimate 3-phosphate. ATP + Shikimate <=> ADP + Shikimate 3-phosphate (R02412, EC 2.7.1.71). Catalysed by shikimate kinase: aroL (IP581_04850), aroK (IP581_21465).
(6) Shikimate 3-phosphate <=> 5-O-(1-Carboxyvinyl)-3-phosphoshikimate. Phosphoenolpyruvate + Shikimate 3-phosphate <=> Orthophosphate + 5-O-(1-Carboxyvinyl)-3-phosphoshikimate (R03460, EC 2.5.1.19). Catalysed by 3-phosphoshikimate 1-carboxyvinyltransferase: aroA (IP581_07760).
(7) 5-O-(1-Carboxyvinyl)-3-phosphoshikimate <=> Chorismate. 5-O-(1-Carboxyvinyl)-3-phosphoshikimate <=> Chorismate + Orthophosphate (R01714, EC 4.2.3.5). Catalysed by chorismate synthase: aroC (IP581_15845).

Reaction sequence 27
(1) D-Erythrose 4-phosphate <=> 4-Phospho-D-erythronate. D-Erythrose 4-phosphate + NAD+ + H2O <=> 4-Phospho-D-erythronate + NADH + H+ (R01825, EC 1.2.1.72). Catalysed by D-erythrose 4-phosphate dehydrogenase: epd (IP581_19150).
(2) 4-Phospho-D-erythronate <=> 2-Oxo-3-hydroxy-4-phosphobutanoate. 4-Phospho-D-erythronate + NAD+ <=> 2-Oxo-3-hydroxy-4-phosphobutanoate + NADH + H+ (R04210, EC 1.1.1.290). Catalysed by erythronate-4-phosphate dehydrogenase: pdxB (IP581_15795).
(3) 2-Oxo-3-hydroxy-4-phosphobutanoate <=> O-Phospho-4-hydroxy-L-threonine. O-Phospho-4-hydroxy-L-threonine + 2-Oxoglutarate <=> 2-Oxo-3-hydroxy-4-phosphobutanoate + L-Glutamate (R05085, EC 2.6.1.52). Catalysed by phosphoserine aminotransferase: serC (IP581_07755).
(4) O-Phospho-4-hydroxy-L-threonine <=> 2-Amino-3-oxo-4-phosphonooxybutyrate. O-Phospho-4-hydroxy-L-threonine + NAD+ <=> 2-Amino-3-oxo-4-phosphonooxybutyrate + NADH + H+ (R05681, EC 1.1.1.262). Catalysed by 4-hydroxythreonine-4-phosphate dehydrogenase: pdxA (IP581_03560).
(5) 2-Amino-3-oxo-4-phosphonooxybutyrate <=> 3-Amino-2-oxopropyl phosphate. 2-Amino-3-oxo-4-phosphonooxybutyrate <=> 3-Amino-2-oxopropyl phosphate + CO2 (R07406, EC 1.1.1.262). Catalysed by 4-hydroxythreonine-4-phosphate dehydrogenase: pdxA.
(6) 3-Amino-2-oxopropyl phosphate <=> Pyridoxine phosphate. 3-Amino-2-oxopropyl phosphate + 1-Deoxy-D-xylulose 5-phosphate <=> Pyridoxine phosphate + Orthophosphate + 2 H2O (R05838, EC 2.6.99.2). Catalysed by pyridoxine 5-phosphate synthase: pdxJ (IP581_16945).
(7) Pyridoxine phosphate <=> Pyridoxal phosphate. Pyridoxine phosphate + Oxygen <=> Hydrogen peroxide + Pyridoxal phosphate (R00278, EC 1.4.3.5). Catalysed by pyridoxamine 5'-phosphate oxidase: pdxH (IP581_10240).

Reaction sequence 28
(1) D-Fructose 6-phosphate <=> D-Glucosamine 6-phosphate. L-Glutamine + D-Fructose 6-phosphate <=> L-Glutamate + D-Glucosamine 6-phosphate (R00768, EC 2.6.1.16). Catalysed by glutamine---fructose-6-phosphate transaminase (isomerizing): glmS (IP581_23250).
(2) D-Glucosamine 6-phosphate <=> alpha-D-Glucosamine 1-phosphate. alpha-D-Glucosamine 1-phosphate <=> D-Glucosamine 6-phosphate (R02060, EC 5.4.2.10). Catalysed by phosphoglucosamine mutase: glmM (IP581_20540).
(3) alpha-D-Glucosamine 1-phosphate <=> N-Acetyl-alpha-D-glucosamine 1-phosphate. Acetyl-CoA + alpha-D-Glucosamine 1-phosphate <=> CoA + N-Acetyl-alpha-D-glucosamine 1-phosphate (R05332, EC 2.3.1.157). Catalysed by bifunctional UDP-N-acetylglucosamine pyrophosphorylase / glucosamine-1-phosphate N-acetyltransferase: glmU (IP581_23255).

Name of this pathway: Metabolic pathways - Kosakonia pseudosacchari
KEGG pathway kpse01100
